Streptomycin biosynthesis - Listeria ivanovii subsp. ivanovii WSLC 3010
KEGG pathway lii00521
Organism: Listeria ivanovii subsp. ivanovii WSLC 3010 (Prokaryotes > Bacteria > Bacilli > Listeria)
Genes are placed on KEGG's reference pathway by orthology. The organism may not use every step.
Class: Metabolism > Biosynthesis of other secondary metabolites

Reactions
  D-Glucose 1-phosphate <=> D-Glucose 6-phosphate (R08639, EC 5.4.2.2). Catalysed by phosphoglucomutase: JL52_12570.
  1D-myo-Inositol 3-phosphate => myo-Inositol. 1D-myo-Inositol 3-phosphate + H2O <=> myo-Inositol + Orthophosphate (R01187, EC 3.1.3.25). Catalysed by myo-inositol-1(or 4)-monophosphatase: JL52_05375.
  D-Glucose => D-Glucose 6-phosphate. ATP + D-Glucose <=> ADP + D-Glucose 6-phosphate (R00299, EC 2.7.1.2). Catalysed by glucokinase: JL52_02475, JL52_06805.
